Peptidoglycan biosynthesis in an organism or community that the file does not name
Subsystem of Tepidimicrobiaceae_MAG_07_testmultiplegenomes (TheMEMOLab/SalmonMicrobialGenomeAtlas_SMGA), a genome-scale metabolic model of an organism or community that the file does not name. It holds 7 reactions and 6 genes.
The model file names no subsystems; reactions are grouped by the subsystem or pathway that their identifiers have in BiGG, VMH, KEGG or MetaCyc, so a group may be only a fragment of its pathway.

- ATP + D-Alanyl-D-alanine + UDP-N-acetylmuramoyl-L-alanyl-gamma-D-glutamyl-L-lysine → H+ + ADP + Phosphate + UDP-N-acetylmuramoyl-L-alanyl-gamma-D-glutamyl-L-lysyl-D-alanyl-D-alanine in the cytosol. UDP N acetylmuramoyl L alanyl D glutamyl L lysine alanyl D alanine (EC 6.3.2.10), encoded by Tepidimicrobiaceae_MAG_07__testmultiplegenomes.RAST.CDS.1747 or Tepidimicrobiaceae_MAG_07__testmultiplegenomes.RAST.CDS.3636.
- UDP-N-acetylmuramoyl-L-alanyl-gamma-D-glutamyl-L-lysyl-D-alanyl-D-alanine + Undecaprenyl phosphate ⇌ UMP + Undecaprenyl-diphospho-N-acetylmuramoyl-L-alanyl-gamma-D-glutamyl-L-lysyl-D-alanyl-D-alanine in the cytosol. UDPMurAcoyl L Ala D gamma Glu L Lys D Ala D Ala undecaprenyl phosphate phospho N acetylmuramoyl pentapeptide transferase (EC 2.7.8.13), encoded by Tepidimicrobiaceae_MAG_07__testmultiplegenomes.RAST.CDS.2570.
- UDP-N-acetyl-D-glucosamine + Undecaprenyl-diphospho-N-acetylmuramoyl-L-alanyl-gamma-D-glutamyl-L-lysyl-D-alanyl-D-alanine ⇌ UDP + Undecaprenyl-diphospho-N-acetylmuramoyl-(N-acetylglucosamine)-L-alanyl-gamma-D-glutamyl-L-lysyl-D-alanyl-D-alanine in the cytosol. UDP N acetyl D glucosamine N acetyl alpha D muramyloyl L Ala gamma D Glu L Lys D Ala D Ala diphosphoundecaprenol 4 beta N acetylglucosaminlytransferase (EC 2.4.1.227), encoded by Tepidimicrobiaceae_MAG_07__testmultiplegenomes.RAST.CDS.2573.
- ATP + Ammonium + Undecaprenyl-diphospho-N-acetylmuramoyl-(N-acetylglucosamine)-L-alanyl-gamma-D-glutamyl-L-lysyl-D-alanyl-D-alanine → H+ + ADP + Phosphate + Undecaprenyl-diphospho-N-acetylmuramoyl-(N-acetylglucosamine)-L-alanyl-D-isoglutaminyl-L-lysyl-D-alanyl-D-alanine in the cytosol. Undecaprenyl diphospho N acetylmuramoyl N acetylglucosamine L alanyl gamma D glutamyl L lysyl D alanyl D alanine ammonia ligase ADP forming (EC 6.3.5.-), encoded by Tepidimicrobiaceae_MAG_07__testmultiplegenomes.RAST.CDS.2612.
- UDP-N-acetylmuramoyl-L-alanyl-D-glutamyl-meso-2,6-diaminopimeloyl-D-alanyl-D-alanine + Undecaprenyl phosphate ⇌ UMP + Undecaprenyl-diphospho-N-acetylmuramoyl-L-alanyl-D-glutamyl-meso-2,6-diaminopimeloyl-D-alanyl-D-alanine in the cytosol. UDP N acetylmuramoyl L alanyl gamma D glutamyl meso 2 6 diaminopimeloyl D alanyl D alanine undecaprenyl phosphate phospho N acetylmuramoyl pentapeptide transferase (EC 2.7.8.13), encoded by Tepidimicrobiaceae_MAG_07__testmultiplegenomes.RAST.CDS.2570.
- UDP-N-acetyl-D-glucosamine + Undecaprenyl-diphospho-N-acetylmuramoyl-L-alanyl-D-glutamyl-meso-2,6-diaminopimeloyl-D-alanyl-D-alanine ⇌ UDP + Undecaprenyl-diphospho-N-acetylmuramoyl-(N-acetylglucosamine)-L-ala-D-glu-meso-2,6-diaminopimeloyl-D-ala-D-ala in the cytosol. UDP N acetyl D glucosamine undecaprenyl diphospho N acetylmuramoyl L alanyl gamma D glutamyl meso 2 6 diaminopimeloyl D alanyl D alanine 4 beta N acetylglucosaminlytransferase (EC 2.4.1.227), encoded by Tepidimicrobiaceae_MAG_07__testmultiplegenomes.RAST.CDS.2573.
- H2O + Undecaprenyl diphosphate → 2 H+ + Phosphate + Undecaprenyl phosphate in the cytosol. undecaprenyl diphosphate phosphohydrolase (EC 3.6.1.27), encoded by Tepidimicrobiaceae_MAG_07__testmultiplegenomes.RAST.CDS.3592.

Genes: Tepidimicrobiaceae_MAG_07__testmultiplegenomes.RAST.CDS.1747, Tepidimicrobiaceae_MAG_07__testmultiplegenomes.RAST.CDS.3636, Tepidimicrobiaceae_MAG_07__testmultiplegenomes.RAST.CDS.2612, Tepidimicrobiaceae_MAG_07__testmultiplegenomes.RAST.CDS.2573, Tepidimicrobiaceae_MAG_07__testmultiplegenomes.RAST.CDS.3592, Tepidimicrobiaceae_MAG_07__testmultiplegenomes.RAST.CDS.2570